Tyrosine metabolism in Lactobacillus crispatus CTV 05
Subsystem of AGORA2 Lactobacillus crispatus CTV 05, a genome-scale metabolic model of Lactobacillus crispatus CTV 05, version 2.01. It holds 4 reactions and 10 genes.
Reactions are grouped by the subsystem they have in other AGORA2 strains.

1. 3, 4-Dihydroxyphenylethyleneglycol:NAD+ Oxidoreductase, EC 1.1.1.1
   3,4-Dihydroxymandelaldehyde + proton + Nicotinamide adenine dinucleotide - reduced ⇌ 3,4-Dihydroxyphenylethyleneglycol + Nicotinamide adenine dinucleotide  (cytoplasm)
   Genes: LBKG_RS10985 or LBKG_RS10980

2. ATP:[protein]-L-tyrosine O-phosphotransferase (receptor-type)
   ATP + proton + Protein tyrosine ⇌ Protein Tyrosine Phosphate + ADP  (cytoplasm)
   Genes: WP_005729075.1 or WP_005728173.1 or WP_005720992.1

3. Tyrosine Transaminase, EC 2.6.1.1, 2.6.1.5, 2.6.1.57, 2.6.1.9
   2-Oxoglutarate + L-tyrosine ⇌ 3-(4-hydroxyphenyl)pyruvate + L-glutamate  (cytoplasm)
   Genes: LBKG_RS05045 or WP_005720905.1 or LBKG_RS10770

4. 4-Hydroxyphenylpyruvate:oxygen oxidoreductase (decarboxylating)
   2 3-(4-hydroxyphenyl)pyruvate + O2 → 2 4-hydroxyphenylacetate + 2 Carbon dioxide  (cytoplasm)
   Genes: LBKG_RS09615 or WP_005723618.1